One subsystem of Bacteroides thetaiotaomicron VPI-5482 (ModelSEED/ProjectNotebooks), a genome-scale metabolic model of Bacteroides thetaiotaomicron: 9 reactions and 48 genes.
The model file names no subsystems; reactions are grouped by the subsystem or pathway that their identifiers have in BiGG, VMH, KEGG or MetaCyc, so a group may be only a fragment of its pathway.

- 2 H2O + arabttr <-> 3 L-Arabinose in the extracellular space. arabinotriose arabinosidase, encoded by BT_3657 and BT_0348 and BT_3096.
- 100 H2O + arabinan101 <-> 97 L-Arabinose + Galactose + 2 D-Galacturonate + L-Rhamnose in the extracellular space. Arabinan degradation, extracellular, encoded by BT_3680 and BT_4176 and BT_4668 and BT_0367 and BT_0361 and BT_0362 and BT_4670 and BT_0360 and BT_4667 and BT_4165 and BT_4152 and BT_4153 and BT_0363 and BT_4671 and BT_3681 and BT_4175 and BT_4170 and BT_4164 and BT_0369 and BT_0368 and BT_0364.
- 659 H2O + arabinogal <-> 92 L-Arabinose + 15 Glucuronate + 552 Galactose + 15 H+ in the extracellular space. Arabinogalactan degradation by beta-galactosidase, endo-arabinofuranosidase and beta-glucuronidase, extracellular/periplasmatic, encoded by BT_0290 and BT_0272 and BT_3687 and BT_3685 and BT_3681 and BT_0268 and BT_3046 and BT_3675 and BT_3680 and BT_0273 and BT_0348 and BT_3045 and BT_0265 and BT_0269.
- 40 H2O + Dextran <-> 40 Maltose in the extracellular space. alpha-dextrin endo-1,6-alpha-glucosidase/ pullulanase, encoded by BT_4689 and BT_1663.
- 2 H2O + kesto <-> D-Glucose + 2 D-Fructose in the extracellular space. Beta-2-1 fructan degradation, extracellular, encoded by BT_3082 and BT_1759.
- 4 H2O + kestopt <-> D-Glucose + 4 D-Fructose in the extracellular space. Beta-2-1 fructan degradation, extracellular, encoded by BT_3082 and BT_1759.
- 3 H2O + kestottr <-> D-Glucose + 3 D-Fructose in the extracellular space. Beta-2-1 fructan degradation, extracellular, encoded by BT_3082 and BT_1759.
- H2O + lmn2 <-> 2 D-Glucose in the extracellular space. laminaribiase (extracellular), encoded by BT_2550 and BT_2824 and BT_3683.
- stys + H2O <-> Galactose + Melitose in the cytosol. a-galactosidase (stachyose), encoded by BT_3133 and BT_3131 and BT_3410 and BT_1871 and BT_3065 and BT_2851.

Subsystem: Plant polysaccharide degradation